# Amino sugar and nucleotide sugar metabolism - Rhodococcus sp. WB1
KEGG pathway rhow00520
Organism: Rhodococcus sp. WB1 (Prokaryotes > Bacteria > Actinomycetota > Rhodococcus)
The steps and any description are KEGG's general ones. This genome's genes are matched to them by orthology.
Class: Metabolism > Glycan biosynthesis and metabolism

UDP-MurNAc biosynthesis, Fru-6P => UDP-MurNAc (module M00995, complete in this genome):
(1) D-Fructose 6-phosphate => D-Glucosamine 6-phosphate. L-Glutamine + D-Fructose 6-phosphate <=> L-Glutamate + D-Glucosamine 6-phosphate (R00768, EC 2.6.1.16). Catalysed by glutamine---fructose-6-phosphate transaminase (isomerizing): A4U64_06720.
(2) D-Glucosamine 6-phosphate <=> alpha-D-Glucosamine 1-phosphate. alpha-D-Glucosamine 1-phosphate <=> D-Glucosamine 6-phosphate (R02060, EC 5.4.2.10). Catalysed by phosphoglucosamine mutase: A4U64_06700.
(3) alpha-D-Glucosamine 1-phosphate => N-Acetyl-alpha-D-glucosamine 1-phosphate. Acetyl-CoA + alpha-D-Glucosamine 1-phosphate <=> CoA + N-Acetyl-alpha-D-glucosamine 1-phosphate (R05332, EC 2.3.1.157). Catalysed by bifunctional UDP-N-acetylglucosamine pyrophosphorylase / glucosamine-1-phosphate N-acetyltransferase: A4U64_17225.
(4) N-Acetyl-alpha-D-glucosamine 1-phosphate => UDP-N-acetyl-alpha-D-glucosamine. UTP + N-Acetyl-alpha-D-glucosamine 1-phosphate <=> Diphosphate + UDP-N-acetyl-alpha-D-glucosamine (R00416, EC 2.7.7.23). Catalysed by bifunctional UDP-N-acetylglucosamine pyrophosphorylase / glucosamine-1-phosphate N-acetyltransferase: A4U64_17225.
(5) UDP-N-acetyl-alpha-D-glucosamine => UDP-N-acetyl-3-(1-carboxyvinyl)-D-glucosamine. Phosphoenolpyruvate + UDP-N-acetyl-alpha-D-glucosamine <=> UDP-N-acetyl-3-(1-carboxyvinyl)-D-glucosamine + Orthophosphate (R00660, EC 2.5.1.7). Catalysed by UDP-N-acetylglucosamine 1-carboxyvinyltransferase: A4U64_14395.
(6) UDP-N-acetyl-3-(1-carboxyvinyl)-D-glucosamine => UDP-N-acetylmuramate. UDP-N-acetylmuramate + NAD+ <=> UDP-N-acetyl-3-(1-carboxyvinyl)-D-glucosamine + NADH + H+ (R03191, EC 1.3.1.98). Catalysed by UDP-N-acetylmuramate dehydrogenase: A4U64_05225. Alternatively: UDP-N-acetylmuramate + NADP+ <=> UDP-N-acetyl-3-(1-carboxyvinyl)-D-glucosamine + NADPH + H+ (R03192, EC 1.3.1.98). Catalysed by UDP-N-acetylmuramate dehydrogenase: A4U64_05225.

UDP-Glc biosynthesis, Glc => UDP-Glc (module M00549, complete in this genome):
(1) alpha-D-Glucose => alpha-D-Glucose 6-phosphate. ATP + alpha-D-Glucose <=> ADP + alpha-D-Glucose 6-phosphate (R01786, EC 2.7.1.2). Catalysed by glucokinase: A4U64_02040, A4U64_09260, A4U64_25760. Alternatively: Polyphosphate + alpha-D-Glucose <=> Polyphosphate + alpha-D-Glucose 6-phosphate (R02189, EC 2.7.1.63). Catalysed by polyphosphate glucokinase: A4U64_12520.
(2) alpha-D-Glucose 6-phosphate <=> D-Glucose 1-phosphate. D-Glucose 1-phosphate <=> alpha-D-Glucose 6-phosphate (R00959, EC 5.4.2.2). Catalysed by phosphoglucomutase: A4U64_07945.
(3) D-Glucose 1-phosphate <=> UDP-glucose. UTP + D-Glucose 1-phosphate <=> Diphosphate + UDP-glucose (R00289, EC 2.7.7.9). Catalysed by UTP--glucose-1-phosphate uridylyltransferase: A4U64_03685, A4U64_17570.

GDP-Man biosynthesis, Fru-6P => GDP-Man (module M01000, complete in this genome):
(1) D-Fructose 6-phosphate <=> D-Mannose 6-phosphate. D-Mannose 6-phosphate <=> D-Fructose 6-phosphate (R00772, EC 5.3.1.8). Catalysed by mannose-6-phosphate isomerase: A4U64_03675, A4U64_07515.
(2) D-Mannose 6-phosphate <=> D-Mannose 1-phosphate (R01818, EC 5.4.2.8). Catalysed by phosphomannomutase: A4U64_07155, A4U64_07505.
(3) D-Mannose 1-phosphate <=> GDP-mannose. GTP + D-Mannose 1-phosphate <=> Diphosphate + GDP-mannose (R00885, EC 2.7.7.13). Catalysed by mannose-1-phosphate guanylyltransferase: A4U64_03670, A4U64_07465.

UDP-Gal biosynthesis, Gal => UDP-Gal (module M00554, complete in this genome):
(1) alpha-D-Galactose => alpha-D-Galactose 1-phosphate. ATP + alpha-D-Galactose <=> ADP + alpha-D-Galactose 1-phosphate (R01092, EC 2.7.1.6). Catalysed by galactokinase: A4U64_04090.
(2) alpha-D-Galactose 1-phosphate <=> UDP-alpha-D-galactose. UDP-glucose + alpha-D-Galactose 1-phosphate <=> D-Glucose 1-phosphate + UDP-alpha-D-galactose (R00955, EC 2.7.7.12). Catalysed by UDPglucose--hexose-1-phosphate uridylyltransferase: A4U64_04085.

UDP-Galf biosynthesis, UDP-Glc => UDP-Galf (module M01004, complete in this genome):
(1) UDP-glucose <=> UDP-alpha-D-galactose (R00291, EC 5.1.3.2). Catalysed by UDP-glucose 4-epimerase: A4U64_05390, A4U64_12595, A4U64_23165.
(2) UDP-alpha-D-galactose <=> UDP-alpha-D-galactofuranose (R00505, EC 5.4.99.9). Catalysed by UDP-galactopyranose mutase: A4U64_23310.

Further reactions:
  UDP-glucose => UDP-glucuronate. UDP-glucose + H2O + 2 NAD+ <=> UDP-glucuronate + 2 NADH + 2 H+ (R00286, EC 1.1.1.22). Catalysed by UDPglucose 6-dehydrogenase: A4U64_03680, A4U64_03695.
  Chitobiose => N-Acetyl-D-glucosamine. Chitobiose + H2O <=> 2 N-Acetyl-D-glucosamine (R00022, EC 3.2.1.52). Catalysed by beta-N-acetylhexosaminidase: A4U64_02090.
  alpha-D-Glucose 6-phosphate <=> beta-D-Fructose 6-phosphate (R02740, EC 5.3.1.9). Catalysed by glucose-6-phosphate isomerase: A4U64_17800, A4U64_26605.
  alpha-D-Glucose 6-phosphate <=> D-Fructose 6-phosphate (R13199, EC 5.3.1.9). Catalysed by glucose-6-phosphate isomerase: A4U64_17800, A4U64_26605.
  D-Glucose 1-phosphate <=> ADP-glucose. ATP + D-Glucose 1-phosphate <=> Diphosphate + ADP-glucose (R00948, EC 2.7.7.27). Catalysed by glucose-1-phosphate adenylyltransferase: A4U64_16155.
  D-Glucose 1-phosphate <=> CDP-glucose. CTP + D-Glucose 1-phosphate <=> Diphosphate + CDP-glucose (R00956, EC 2.7.7.33). Catalysed by glucose-1-phosphate cytidylyltransferase: A4U64_17040.
  D-Glucose 1-phosphate => dTDP-glucose. dTTP + D-Glucose 1-phosphate <=> Diphosphate + dTDP-glucose (R02328, EC 2.7.7.24). Catalysed by glucose-1-phosphate thymidylyltransferase: A4U64_23175.
  UDP-L-arabinose <=> UDP-L-arabinofuranose (R09009, EC 5.4.99.9). Catalysed by UDP-galactopyranose mutase: A4U64_23310.
  D-Fructose => D-Fructose 6-phosphate. ATP + D-Fructose <=> ADP + D-Fructose 6-phosphate (R00760, EC 2.7.1.4). Catalysed by fructokinase: A4U64_16515.

Modules complete in this genome:
  UDP-Glc biosynthesis, Glc => UDP-Glc (M00549)
  UDP-Gal biosynthesis, Gal => UDP-Gal (M00554)
  UDP-GlcNAc biosynthesis, prokaryotes, Fru-6P => UDP-GlcNAc (M00909)
  UDP-MurNAc biosynthesis, Fru-6P => UDP-MurNAc (M00995)
  UDP-Galf biosynthesis, UDP-Glc => UDP-Galf (M01004)
  GDP-Man biosynthesis, Fru-6P => GDP-Man (M01000)
